glyoxylatecycle, TCAcyclevariationIII(eukaryotic), TCAcyclevariationIV in an organism or community that the file does not name
Subsystem of Core_model_1_0_0_alpha (Subasree514/Flux_Simulations), a genome-scale metabolic model of an organism or community that the file does not name. It holds 6 reactions.

- Citrate ⇌ H2O + CIS-ACONITATE in the cytoplasm. ACONITATEDEHYDR-RXN:Aconitate hydratase (EC 4.2.1.3), no gene assigned.
- CIS-ACONITATE + H2O ⇌ THREO-DS-ISO-CITRATE in the cytoplasm. ACONITATEHYDR-RXN:NIL (EC 4.2.1.3), no gene assigned.
- H2O + OXALACETIC_ACID + ACETYL-COA → Citrate + CO-A + H+ in the mitochondrion. CITSYN-RXN:Citrate (si)-synthase (EC 2.3.3.1), no gene assigned.
- Citrate ⇌ H2O + CIS-ACONITATE in the mitochondrion. ACONITATEDEHYDR-RXN:Aconitate hydratase (EC 4.2.1.3), no gene assigned.
- H2O + CIS-ACONITATE ⇌ THREO-DS-ISO-CITRATE in the mitochondrion. ACONITATEHYDR-RXN:NIL (EC 4.2.1.3), no gene assigned.
- H2O + OXALACETIC_ACID + ACETYL-COA → Citrate + H+ + CO-A in the peroxisome. CITSYN-RXN:Citrate (si)-synthase (EC 2.3.3.1), no gene assigned.